One subsystem of output_orthofinder_from_IAI1 (PaulineGHG/aucomana), a genome-scale metabolic model of an organism or community that the file does not name: 4 reactions and 9 genes.

- H+ + 2 pyruvate => (S)-2-acetolactate + CO2 in the cytosol. acetolactate synthase III, encoded by (c4596) or (c4595) or (c0095) or (c4691) or (c0096) or (c4690).
- (S)-2-acetolactate + NADPH + H+ => (2R)-2,3-dihydroxy-3-methylbutanoate + NADP+ in the cytosol. ketol-acid reductoisomerase, NAD(P)-binding, encoded by c4696.
- (2R)-2,3-dihydroxy-3-methylbutanoate => H2O + 3-methyl-2-oxobutanoate in the cytosol. dihydroxyacid dehydratase, encoded by c4693.
- L-valine + 2-oxoglutarate <=> L-glutamate + 3-methyl-2-oxobutanoate in the cytosol. branched-chain amino-acid aminotransferase, encoded by c4692.

Genes: c4696, c4596, c4595, c0095, c4691, c0096, c4690, c4692, c4693

Subsystem: L-valine biosynthesis